One subsystem of SRR22360839_bin.14 (ParkinsonLab/Chicken_microbiome), a genome-scale metabolic model of an organism or community that the file does not name: 3 reactions and 3 genes.

1. 5-aminolevulinate hydro-lyase (adding 5-aminolevulinate and cyclizing; porphobilinogen-forming), EC 4.2.1.24
   2 5-Aminolevulinate → 2 H2O + H+ + Porphobilinogen  (cytosol)
   Genes: k141_15604_169_1083

2. porphobilinogen:(4-[2-carboxyethyl]-3-[carboxymethyl]pyrrol-2-yl)methyltransferase (hydrolysing), EC 2.5.1.61, 4.3.1.8
   H2O + 4 Porphobilinogen → 4 NH3 + Hydroxymethylbilane  (cytosol)
   Genes: k141_74493_1004_1855

3. Hydroxymethylbilane hydro-lyase(cyclizing), EC 4.2.1.75
   Hydroxymethylbilane ⇌ H2O + UroporphyrinogenIII  (cytosol)
   Genes: k141_74493_1876_3225

Genes: k141_15604_169_1083, k141_74493_1004_1855, k141_74493_1876_3225

Subsystem: tetrapyrrole biosynthesis I (from glutamate)